# Fatty acid degradation - Arthrobacter sp. ZXY-2
KEGG pathway arx00071
Organism: Arthrobacter sp. ZXY-2 (Prokaryotes > Bacteria > Actinomycetota > Arthrobacter)
Projected from a reference pathway through KEGG orthologs, so not all of it need apply to this organism.
Class: Metabolism > Lipid metabolism

beta-Oxidation (module M00087, partly present):
Step 1: Palmitoyl-CoA => trans-Hexadec-2-enoyl-CoA. Palmitoyl-CoA + FAD <=> trans-Hexadec-2-enoyl-CoA + FADH2 (R01279, EC 1.3.3.6). Catalysed by acyl-CoA oxidase: ARZXY2_1841.
Step 2: trans-Hexadec-2-enoyl-CoA <=> (S)-3-Hydroxyhexadecanoyl-CoA. (S)-3-Hydroxyhexadecanoyl-CoA <=> trans-Hexadec-2-enoyl-CoA + H2O (R04738, EC 4.2.1.17). Catalysed by enoyl-CoA hydratase: paaF (ARZXY2_3428).
Step 3: (S)-3-Hydroxyhexadecanoyl-CoA <=> 3-Oxopalmitoyl-CoA. Reaction R04737. No gene is listed for this step.
Step 4: 3-Oxopalmitoyl-CoA <=> Tetradecanoyl-CoA + Acetyl-CoA. Tetradecanoyl-CoA + Acetyl-CoA <=> CoA + 3-Oxopalmitoyl-CoA (R03991, EC 2.3.1.16). Catalysed by acetyl-CoA acyltransferase: fadA (ARZXY2_2195).
Step 5: Tetradecanoyl-CoA => trans-Tetradec-2-enoyl-CoA. Tetradecanoyl-CoA + FAD <=> trans-Tetradec-2-enoyl-CoA + FADH2 (R03990, EC 1.3.3.6). Catalysed by acyl-CoA oxidase: ARZXY2_1841.
Step 6: trans-Tetradec-2-enoyl-CoA <=> (S)-3-Hydroxytetradecanoyl-CoA. (S)-3-Hydroxytetradecanoyl-CoA <=> trans-Tetradec-2-enoyl-CoA + H2O (R04740, EC 4.2.1.17). Catalysed by enoyl-CoA hydratase: paaF.
Step 7: (S)-3-Hydroxytetradecanoyl-CoA <=> 3-Oxotetradecanoyl-CoA. Reaction R04739. No gene is listed for this step.
Step 8: 3-Oxotetradecanoyl-CoA <=> Lauroyl-CoA + Acetyl-CoA. Lauroyl-CoA + Acetyl-CoA <=> CoA + 3-Oxotetradecanoyl-CoA (R03858, EC 2.3.1.16). Catalysed by acetyl-CoA acyltransferase: fadA.
Step 9: Lauroyl-CoA => 2-trans-Dodecenoyl-CoA. Lauroyl-CoA + FAD <=> 2-trans-Dodecenoyl-CoA + FADH2 (R03857, EC 1.3.3.6). Catalysed by acyl-CoA oxidase: ARZXY2_1841.
Step 10: 2-trans-Dodecenoyl-CoA <=> (S)-3-Hydroxydodecanoyl-CoA. (S)-3-Hydroxydodecanoyl-CoA <=> 2-trans-Dodecenoyl-CoA + H2O (R04170, EC 4.2.1.17). Catalysed by enoyl-CoA hydratase: paaF.
Step 11: (S)-3-Hydroxydodecanoyl-CoA <=> 3-Oxododecanoyl-CoA. Reaction R04741. No gene is listed for this step.
Step 12: 3-Oxododecanoyl-CoA <=> Decanoyl-CoA + Acetyl-CoA. Decanoyl-CoA + Acetyl-CoA <=> CoA + 3-Oxododecanoyl-CoA (R04742, EC 2.3.1.16). Catalysed by acetyl-CoA acyltransferase: fadA.
Step 13: Decanoyl-CoA => trans-Dec-2-enoyl-CoA. Decanoyl-CoA + FAD <=> trans-Dec-2-enoyl-CoA + FADH2 (R04754, EC 1.3.3.6). Catalysed by acyl-CoA oxidase: ARZXY2_1841.
Step 14: trans-Dec-2-enoyl-CoA <=> (S)-Hydroxydecanoyl-CoA. (S)-Hydroxydecanoyl-CoA <=> trans-Dec-2-enoyl-CoA + H2O (R04744, EC 4.2.1.17). Catalysed by enoyl-CoA hydratase: paaF.
Step 15: (S)-Hydroxydecanoyl-CoA <=> 3-Oxodecanoyl-CoA. Reaction R04743. No gene is listed for this step.
Step 16: 3-Oxodecanoyl-CoA <=> Octanoyl-CoA + Acetyl-CoA. Octanoyl-CoA + Acetyl-CoA <=> CoA + 3-Oxodecanoyl-CoA (R03778, EC 2.3.1.16). Catalysed by acetyl-CoA acyltransferase: fadA.
Step 17: Octanoyl-CoA => trans-Oct-2-enoyl-CoA. Octanoyl-CoA + FAD <=> trans-Oct-2-enoyl-CoA + FADH2 (R03777, EC 1.3.3.6). Catalysed by acyl-CoA oxidase: ARZXY2_1841.
Step 18: trans-Oct-2-enoyl-CoA <=> (S)-3-Hydroxyoctanoyl-CoA. (S)-3-Hydroxyoctanoyl-CoA <=> trans-Oct-2-enoyl-CoA + H2O (R04746, EC 4.2.1.17). Catalysed by enoyl-CoA hydratase: paaF.
Step 19: (S)-3-Hydroxyoctanoyl-CoA <=> 3-Oxooctanoyl-CoA. Reaction R04745. No gene is listed for this step.
Step 20: 3-Oxooctanoyl-CoA <=> Hexanoyl-CoA + Acetyl-CoA. Hexanoyl-CoA + Acetyl-CoA <=> CoA + 3-Oxooctanoyl-CoA (R04747, EC 2.3.1.16). Catalysed by acetyl-CoA acyltransferase: fadA.
Step 21: Hexanoyl-CoA => trans-Hex-2-enoyl-CoA. Hexanoyl-CoA + FAD <=> trans-Hex-2-enoyl-CoA + FADH2 (R04751, EC 1.3.3.6). Catalysed by acyl-CoA oxidase: ARZXY2_1841.
Step 22: trans-Hex-2-enoyl-CoA <=> (S)-Hydroxyhexanoyl-CoA. (S)-Hydroxyhexanoyl-CoA <=> trans-Hex-2-enoyl-CoA + H2O (R04749, EC 4.2.1.17). Catalysed by enoyl-CoA hydratase: paaF.
Step 23: (S)-Hydroxyhexanoyl-CoA <=> 3-Oxohexanoyl-CoA. Reaction R04748. No gene is listed for this step.
Step 24: 3-Oxohexanoyl-CoA <=> Butanoyl-CoA + Acetyl-CoA. Acetyl-CoA + Butanoyl-CoA <=> CoA + 3-Oxohexanoyl-CoA (R01177, EC 2.3.1.16, 2.3.1.9). Catalysed by acetyl-CoA C-acetyltransferase: atoB (ARZXY2_716), atoB (ARZXY2_1868), atoB (ARZXY2_2736), atoB (ARZXY2_1839), atoB (ARZXY2_3469); acetyl-CoA acyltransferase: fadA.
Step 25: Butanoyl-CoA => Crotonoyl-CoA. Butanoyl-CoA + FAD <=> FADH2 + Crotonoyl-CoA (R01175, EC 1.3.3.6). Catalysed by acyl-CoA oxidase: ARZXY2_1841.
Step 26: Crotonoyl-CoA <=> (S)-3-Hydroxybutanoyl-CoA. (S)-3-Hydroxybutanoyl-CoA <=> Crotonoyl-CoA + H2O (R03026, EC 4.2.1.17). Catalysed by enoyl-CoA hydratase: paaF.
Step 27: (S)-3-Hydroxybutanoyl-CoA <=> Acetoacetyl-CoA. Reaction R01975. No gene is listed for this step.
Step 28: Acetoacetyl-CoA <=> Acetyl-CoA. 2 Acetyl-CoA <=> CoA + Acetoacetyl-CoA (R00238, EC 2.3.1.16, 2.3.1.9). Catalysed by acetyl-CoA C-acetyltransferase: atoB; acetyl-CoA acyltransferase: fadA.

Further reactions:
* Hexadecanoic acid <=> Palmitoyl-CoA. ATP + Hexadecanoic acid + CoA <=> AMP + Palmitoyl-CoA + Diphosphate (R01280, EC 6.2.1.3). Catalysed by long-chain-fatty-acid---CoA ligase: fadD (ARZXY2_2298), ARZXY2_2696.
* Glutaryl-CoA => Crotonoyl-CoA. Glutaryl-CoA + FAD <=> FADH2 + Crotonoyl-CoA + CO2 (R02487, EC 1.3.8.6). Catalysed by glutaryl-CoA dehydrogenase: gcdH (ARZXY2_2475), gcdH (ARZXY2_3422), gcdH (ARZXY2_3237), gcdH (ARZXY2_3501).
* Primary alcohol <=> Aldehyde. Primary alcohol + NAD+ <=> Aldehyde + NADH + H+ (R00623, EC 1.1.1.1). Catalysed by S-(hydroxymethyl)glutathione dehydrogenase / alcohol dehydrogenase: adh (ARZXY2_4684), adh (ARZXY2_1492); alcohol dehydrogenase, propanol-preferring: adhP (ARZXY2_2077).
* Oxidized rubredoxin => Reduced rubredoxin. 2 Reduced rubredoxin + NAD+ + H+ <=> 2 Oxidized rubredoxin + NADH (R02000, EC 1.18.1.3). Catalysed by 3-phenylpropionate/trans-cinnamate dioxygenase ferredoxin reductase component: ARZXY2_974.

Modules complete in this genome:
* beta-Oxidation, acyl-CoA synthesis (M00086)
